A KEGG organism pathway
Organism: Azoarcus sp. KH32C (Prokaryotes > Bacteria > Betaproteobacteria > Azoarcus) (part 2 of 9)
Projected from a reference pathway through KEGG orthologs, so not all of it need apply to this organism.

[Reaction sequence 5]
12) Dihydrofolate <=> Tetrahydrofolate. Tetrahydrofolate + NAD+ <=> Dihydrofolate + NADH + H+ (R00936, EC 1.5.1.3). Catalysed by dihydrofolate reductase: dfrA (AZKH_1295). Alternatively: Tetrahydrofolate + NADP+ <=> Dihydrofolate + NADPH + H+ (R00939, EC 1.5.1.3). Catalysed by dihydrofolate reductase: dfrA.

[Reaction sequence 6]
1) Pyruvate <=> (S)-2-Acetolactate. (S)-2-Acetolactate + CO2 <=> 2 Pyruvate (R00226, EC 2.2.1.6). Catalysed by acetolactate synthase I/II/III large subunit: AZKH_1438, AZKH_1954, ilvB (AZKH_3121), ilvI (AZKH_3467), AZKH_p0544; acetolactate synthase I/III small subunit: ilvN (AZKH_3120), ilvH (AZKH_3468).
2) (S)-2-Acetolactate <=> 3-Hydroxy-3-methyl-2-oxobutanoic acid (R05071, EC 1.1.1.86). Catalysed by ketol-acid reductoisomerase: ilvC (AZKH_3469).
3) 3-Hydroxy-3-methyl-2-oxobutanoic acid => (R)-2,3-Dihydroxy-3-methylbutanoate. (R)-2,3-Dihydroxy-3-methylbutanoate + NADP+ <=> 3-Hydroxy-3-methyl-2-oxobutanoic acid + NADPH + H+ (R04440, EC 1.1.1.86). Catalysed by ketol-acid reductoisomerase: ilvC.
* Alternative to steps 2-3: (S)-2-Acetolactate => (R)-2,3-Dihydroxy-3-methylbutanoate. (R)-2,3-Dihydroxy-3-methylbutanoate + NADP+ <=> (S)-2-Acetolactate + NADPH + H+ (R04439, EC 1.1.1.86). Catalysed by ketol-acid reductoisomerase: ilvC.
4) (R)-2,3-Dihydroxy-3-methylbutanoate <=> 3-Methyl-2-oxobutanoic acid. (R)-2,3-Dihydroxy-3-methylbutanoate <=> 3-Methyl-2-oxobutanoic acid + H2O (R04441, EC 4.2.1.9). Catalysed by dihydroxy-acid dehydratase: ilvD (AZKH_3878).
5) 3-Methyl-2-oxobutanoic acid <=> L-Valine. L-Valine + 2-Oxoglutarate <=> 3-Methyl-2-oxobutanoic acid + L-Glutamate (R01214, EC 2.6.1.42). Catalysed by branched-chain amino acid aminotransferase: ilvE (AZKH_1030).
6) New starting compound: 2-Oxobutanoate <=> (S)-2-Aceto-2-hydroxybutanoate. Pyruvate + 2-Oxobutanoate <=> (S)-2-Aceto-2-hydroxybutanoate + CO2 (R08648, EC 2.2.1.6). Catalysed by acetolactate synthase I/II/III large subunit: AZKH_1438, AZKH_1954, ilvB, ilvI, AZKH_p0544; acetolactate synthase I/III small subunit: ilvN, ilvH.
7) (S)-2-Aceto-2-hydroxybutanoate <=> (R)-3-Hydroxy-3-methyl-2-oxopentanoate (R05069, EC 1.1.1.86). Catalysed by ketol-acid reductoisomerase: ilvC.
8) (R)-3-Hydroxy-3-methyl-2-oxopentanoate => (R)-2,3-Dihydroxy-3-methylpentanoate. (R)-2,3-Dihydroxy-3-methylpentanoate + NADP+ <=> (R)-3-Hydroxy-3-methyl-2-oxopentanoate + NADPH + H+ (R05068, EC 1.1.1.86). Catalysed by ketol-acid reductoisomerase: ilvC.
9) (R)-2,3-Dihydroxy-3-methylpentanoate <=> (S)-3-Methyl-2-oxopentanoic acid. (R)-2,3-Dihydroxy-3-methylpentanoate <=> (S)-3-Methyl-2-oxopentanoic acid + H2O (R05070, EC 4.2.1.9). Catalysed by dihydroxy-acid dehydratase: ilvD.
10) (S)-3-Methyl-2-oxopentanoic acid <=> L-Isoleucine. L-Isoleucine + 2-Oxoglutarate <=> (S)-3-Methyl-2-oxopentanoic acid + L-Glutamate (R02199, EC 2.6.1.42). Catalysed by branched-chain amino acid aminotransferase: ilvE.

[Reaction sequence 7]
1) 5-Phospho-alpha-D-ribose 1-diphosphate + L-Glutamine <=> 5-Phosphoribosylamine. 5-Phosphoribosylamine + Diphosphate + L-Glutamate <=> L-Glutamine + 5-Phospho-alpha-D-ribose 1-diphosphate + H2O (R01072, EC 2.4.2.14). Catalysed by amidophosphoribosyltransferase: purF (AZKH_3102).
2) 5-Phosphoribosylamine <=> 5'-Phosphoribosylglycinamide. ATP + 5-Phosphoribosylamine + Glycine <=> ADP + Orthophosphate + 5'-Phosphoribosylglycinamide (R04144, EC 6.3.4.13). Catalysed by phosphoribosylamine---glycine ligase: purD (AZKH_0918).
3) 5'-Phosphoribosylglycinamide <=> 5'-Phosphoribosyl-N-formylglycinamide. 10-Formyltetrahydrofolate + 5'-Phosphoribosylglycinamide <=> Tetrahydrofolate + 5'-Phosphoribosyl-N-formylglycinamide (R04325, EC 2.1.2.2). Catalysed by phosphoribosylglycinamide formyltransferase 1: purN (AZKH_3496).
4) 5'-Phosphoribosyl-N-formylglycinamide <=> 2-(Formamido)-N1-(5'-phosphoribosyl)acetamidine. ATP + 5'-Phosphoribosyl-N-formylglycinamide + L-Glutamine + H2O <=> ADP + Orthophosphate + 2-(Formamido)-N1-(5'-phosphoribosyl)acetamidine + L-Glutamate (R04463, EC 6.3.5.3). Catalysed by phosphoribosylformylglycinamidine synthase: purL (AZKH_2047).
5) 2-(Formamido)-N1-(5'-phosphoribosyl)acetamidine <=> Aminoimidazole ribotide. ATP + 2-(Formamido)-N1-(5'-phosphoribosyl)acetamidine <=> ADP + Orthophosphate + Aminoimidazole ribotide (R04208, EC 6.3.3.1). Catalysed by phosphoribosylformylglycinamidine cyclo-ligase: purM (AZKH_3451).
6) Aminoimidazole ribotide <=> 5-Carboxyamino-1-(5-phospho-D-ribosyl)imidazole. ATP + Aminoimidazole ribotide + HCO3- <=> ADP + Orthophosphate + 5-Carboxyamino-1-(5-phospho-D-ribosyl)imidazole (R07404, EC 6.3.4.18). Catalysed by 5-(carboxyamino)imidazole ribonucleotide synthase: purK (AZKH_1457).
7) 5-Carboxyamino-1-(5-phospho-D-ribosyl)imidazole <=> 1-(5-Phospho-D-ribosyl)-5-amino-4-imidazolecarboxylate (R07405, EC 5.4.99.18). Catalysed by 5-(carboxyamino)imidazole ribonucleotide mutase: purE (AZKH_1456).
8) 1-(5-Phospho-D-ribosyl)-5-amino-4-imidazolecarboxylate <=> 1-(5'-Phosphoribosyl)-5-amino-4-(N-succinocarboxamide)-imidazole. ATP + 1-(5-Phospho-D-ribosyl)-5-amino-4-imidazolecarboxylate + L-Aspartate <=> ADP + Orthophosphate + 1-(5'-Phosphoribosyl)-5-amino-4-(N-succinocarboxamide)-imidazole (R04591, EC 6.3.2.6). Catalysed by phosphoribosylaminoimidazole-succinocarboxamide synthase: purC (AZKH_0963).
9) 1-(5'-Phosphoribosyl)-5-amino-4-(N-succinocarboxamide)-imidazole <=> 1-(5'-Phosphoribosyl)-5-amino-4-imidazolecarboxamide. 1-(5'-Phosphoribosyl)-5-amino-4-(N-succinocarboxamide)-imidazole <=> Fumarate + 1-(5'-Phosphoribosyl)-5-amino-4-imidazolecarboxamide (R04559, EC 4.3.2.2). Catalysed by adenylosuccinate lyase: purB (AZKH_3701).
10) 1-(5'-Phosphoribosyl)-5-amino-4-imidazolecarboxamide <=> 1-(5'-Phosphoribosyl)-5-formamido-4-imidazolecarboxamide. 10-Formyltetrahydrofolate + 1-(5'-Phosphoribosyl)-5-amino-4-imidazolecarboxamide <=> Tetrahydrofolate + 1-(5'-Phosphoribosyl)-5-formamido-4-imidazolecarboxamide (R04560, EC 2.1.2.3). Catalysed by phosphoribosylaminoimidazolecarboxamide formyltransferase / IMP cyclohydrolase: purH (AZKH_0919).
11) 1-(5'-Phosphoribosyl)-5-formamido-4-imidazolecarboxamide <=> IMP. IMP + H2O <=> 1-(5'-Phosphoribosyl)-5-formamido-4-imidazolecarboxamide (R01127, EC 3.5.4.10). Catalysed by phosphoribosylaminoimidazolecarboxamide formyltransferase / IMP cyclohydrolase: purH.

[Reaction sequence 8]
1) L-Glutamate <=> L-Glutamyl-tRNA(Glu). tRNA(Glu) + L-Glutamate + ATP <=> L-Glutamyl-tRNA(Glu) + Diphosphate + AMP (R05578, EC 6.1.1.17). Catalysed by glutamyl-tRNA synthetase: gltX (AZKH_2132).
2) L-Glutamyl-tRNA(Glu) <=> (S)-4-Amino-5-oxopentanoate. L-Glutamyl-tRNA(Glu) + NADPH + H+ <=> (S)-4-Amino-5-oxopentanoate + tRNA(Glu) + NADP+ (R04109, EC 1.2.1.70). Catalysed by glutamyl-tRNA reductase: hemA (AZKH_0880).
3) (S)-4-Amino-5-oxopentanoate <=> 5-Aminolevulinate. 5-Aminolevulinate <=> (S)-4-Amino-5-oxopentanoate (R02272, EC 5.4.3.8). Catalysed by glutamate-1-semialdehyde 2,1-aminomutase: hemL (AZKH_3831).
4) 5-Aminolevulinate <=> Porphobilinogen. 2 5-Aminolevulinate <=> Porphobilinogen + 2 H2O (R00036, EC 4.2.1.24). Catalysed by porphobilinogen synthase: hemB (AZKH_0991).
5) Porphobilinogen <=> Hydroxymethylbilane. 4 Porphobilinogen + H2O <=> Hydroxymethylbilane + 4 Ammonia (R00084, EC 2.5.1.61). Catalysed by hydroxymethylbilane synthase: hemC (AZKH_0913).
6) Hydroxymethylbilane <=> Uroporphyrinogen III. Hydroxymethylbilane <=> Uroporphyrinogen III + H2O (R03165, EC 4.2.1.75). Catalysed by uroporphyrinogen-III synthase: hemD (AZKH_0914).
7) Uroporphyrinogen III <=> Coproporphyrinogen III. Uroporphyrinogen III <=> Coproporphyrinogen III + 4 CO2 (R03197, EC 4.1.1.37). Catalysed by uroporphyrinogen decarboxylase: hemE (AZKH_4580), hemE (AZKH_p0248).
8) Coproporphyrinogen III <=> Protoporphyrinogen IX. Coproporphyrinogen III + Oxygen <=> Protoporphyrinogen IX + 2 CO2 + 2 H2O (R03220, EC 1.3.3.3). Catalysed by coproporphyrinogen III oxidase: hemF (AZKH_0917). Alternatively: Coproporphyrinogen III + 2 S-Adenosyl-L-methionine <=> Protoporphyrinogen IX + 2 CO2 + 2 L-Methionine + 2 5'-Deoxyadenosine (R06895, EC 1.3.98.3). Catalysed by oxygen-independent coproporphyrinogen III oxidase: hemNa (AZKH_3205).
9) Protoporphyrinogen IX <=> Protoporphyrin. Protoporphyrinogen IX + 3 Acceptor <=> Protoporphyrin + 3 Reduced acceptor (R12605, EC 1.3.99.-). Catalysed by protoporphyrinogen IX oxidase: AZKH_3852.
10) Protoporphyrin <=> Heme. Protoporphyrin + Fe2+ <=> Heme + 2 H+ (R00310, EC 4.98.1.1). Catalysed by protoporphyrin/coproporphyrin ferrochelatase: hemH (AZKH_3089).

[Reaction sequence 9]
1) 5-Phospho-alpha-D-ribose 1-diphosphate <=> 1-(5-Phospho-D-ribosyl)-ATP. 1-(5-Phospho-D-ribosyl)-ATP + Diphosphate <=> ATP + 5-Phospho-alpha-D-ribose 1-diphosphate (R01071, EC 2.4.2.17). Catalysed by ATP phosphoribosyltransferase: hisG (AZKH_0754); ATP phosphoribosyltransferase regulatory subunit: hisZ (AZKH_0816).
2) 1-(5-Phospho-D-ribosyl)-ATP <=> Phosphoribosyl-AMP. 1-(5-Phospho-D-ribosyl)-ATP + H2O <=> Phosphoribosyl-AMP + Diphosphate (R04035, EC 3.6.1.31). Catalysed by phosphoribosyl-ATP pyrophosphohydrolase: hisE (AZKH_0762).
3) Phosphoribosyl-AMP <=> 5-(5-Phospho-D-ribosylaminoformimino)-1-(5-phosphoribosyl)-imidazole-4-carboxamide. Phosphoribosyl-AMP + H2O <=> 5-(5-Phospho-D-ribosylaminoformimino)-1-(5-phosphoribosyl)-imidazole-4-carboxamide (R04037, EC 3.5.4.19). Catalysed by phosphoribosyl-AMP cyclohydrolase: hisI (AZKH_0761).
4) 5-(5-Phospho-D-ribosylaminoformimino)-1-(5-phosphoribosyl)-imidazole-4-carboxamide <=> N-(5'-Phospho-D-1'-ribulosylformimino)-5-amino-1-(5''-phospho-D-ribosyl)-4-imidazolecarboxamide (R04640, EC 5.3.1.16). Catalysed by phosphoribosylformimino-5-aminoimidazole carboxamide ribotide isomerase: hisA (AZKH_0759), hisA (AZKH_p0260).
5) N-(5'-Phospho-D-1'-ribulosylformimino)-5-amino-1-(5''-phospho-D-ribosyl)-4-imidazolecarboxamide <=> D-erythro-1-(Imidazol-4-yl)glycerol 3-phosphate. N-(5'-Phospho-D-1'-ribulosylformimino)-5-amino-1-(5''-phospho-D-ribosyl)-4-imidazolecarboxamide + L-Glutamine <=> D-erythro-1-(Imidazol-4-yl)glycerol 3-phosphate + 1-(5'-Phosphoribosyl)-5-amino-4-imidazolecarboxamide + L-Glutamate (R04558, EC 4.3.2.10). Catalysed by imidazole glycerol-phosphate synthase subunit HisF: hisF (AZKH_0760); imidazole glycerol-phosphate synthase subunit HisH: hisH (AZKH_0758).
6) D-erythro-1-(Imidazol-4-yl)glycerol 3-phosphate <=> 3-(Imidazol-4-yl)-2-oxopropyl phosphate. D-erythro-1-(Imidazol-4-yl)glycerol 3-phosphate <=> 3-(Imidazol-4-yl)-2-oxopropyl phosphate + H2O (R03457, EC 4.2.1.19). Catalysed by imidazoleglycerol-phosphate dehydratase: hisB (AZKH_0757).
7) 3-(Imidazol-4-yl)-2-oxopropyl phosphate <=> L-Histidinol phosphate. L-Histidinol phosphate + 2-Oxoglutarate <=> 3-(Imidazol-4-yl)-2-oxopropyl phosphate + L-Glutamate (R03243, EC 2.6.1.9). Catalysed by histidinol-phosphate aminotransferase: hisC (AZKH_0756), AZKH_4412.
8) L-Histidinol phosphate <=> L-Histidinol. L-Histidinol phosphate + H2O <=> L-Histidinol + Orthophosphate (R03013, EC 3.1.3.15). Catalysed by histidinol-phosphatase: AZKH_3454.
9) L-Histidinol <=> L-Histidinal. L-Histidinol + NAD+ <=> L-Histidinal + NADH + H+ (R03012, EC 1.1.1.23). Catalysed by histidinol dehydrogenase: hisD (AZKH_0755).
10) L-Histidinal <=> L-Histidine. L-Histidinal + H2O + NAD+ <=> L-Histidine + NADH + H+ (R01163, EC 1.1.1.23). Catalysed by histidinol dehydrogenase: hisD.

[Reaction sequence 10]
1) alpha-D-Glucose <=> alpha-D-Glucose 6-phosphate. ATP + alpha-D-Glucose <=> ADP + alpha-D-Glucose 6-phosphate (R01786, EC 2.7.1.2). Catalysed by glucokinase: AZKH_2682, glk (AZKH_2689).
2) alpha-D-Glucose 6-phosphate <=> D-Fructose 6-phosphate (R13199, EC 5.3.1.9). Catalysed by glucose-6-phosphate isomerase: pgi (AZKH_2712).
3) D-Fructose 6-phosphate <=> D-Fructose 1,6-bisphosphate. ATP + D-Fructose 6-phosphate <=> ADP + D-Fructose 1,6-bisphosphate (R00756, EC 2.7.1.11). Catalysed by ATP-dependent phosphofructokinase / diphosphate-dependent phosphofructokinase: pfkA (AZKH_3242).
4) D-Fructose 1,6-bisphosphate <=> Glycerone phosphate + D-Glyceraldehyde 3-phosphate. Reaction R01068 (fbaA, cbbA), as in step 5 of reaction sequence 4.
5) Glycerone phosphate <=> D-Glyceraldehyde 3-phosphate. Reaction R01015 (tpiA), as in step 4 of reaction sequence 4.
6) D-Glyceraldehyde 3-phosphate <=> 3-Phospho-D-glyceroyl phosphate. Reaction R01061 (gapA, cbbG), as in step 3 of reaction sequence 4.
7) 3-Phospho-D-glyceroyl phosphate <=> 3-Phospho-D-glycerate. Reaction R01512 (pgk, pqk), as in step 2 of reaction sequence 4.
8) 3-Phospho-D-glycerate <=> 2-Phospho-D-glycerate. 2-Phospho-D-glycerate <=> 3-Phospho-D-glycerate (R01518, EC 5.4.2.11, 5.4.2.12). Catalysed by 2,3-bisphosphoglycerate-independent phosphoglycerate mutase: AZKH_2560; 2,3-bisphosphoglycerate-dependent phosphoglycerate mutase: gpmB (AZKH_1010).
9) 2-Phospho-D-glycerate <=> Phosphoenolpyruvate. 2-Phospho-D-glycerate <=> Phosphoenolpyruvate + H2O (R00658, EC 4.2.1.11). Catalysed by enolase 1/2/3: eno (AZKH_2058), eno (AZKH_2721).
10) Phosphoenolpyruvate <=> Pyruvate. ATP + Pyruvate <=> ADP + Phosphoenolpyruvate (R00200, EC 2.7.1.40). Catalysed by pyruvate kinase: pykA (AZKH_0972), pykA (AZKH_2719), pykA (AZKH_3398).

[Reaction sequence 11]
1) L-Aspartate <=> 4-Phospho-L-aspartate. ATP + L-Aspartate <=> ADP + 4-Phospho-L-aspartate (R00480, EC 2.7.2.4). Catalysed by aspartate kinase: lysC (AZKH_3488).
2) 4-Phospho-L-aspartate <=> L-Aspartate 4-semialdehyde. L-Aspartate 4-semialdehyde + Orthophosphate + NADP+ <=> 4-Phospho-L-aspartate + NADPH + H+ (R02291, EC 1.2.1.11). Catalysed by aspartate-semialdehyde dehydrogenase: asd (AZKH_3113).
3) L-Aspartate 4-semialdehyde <=> (2S,4S)-4-Hydroxy-2,3,4,5-tetrahydrodipicolinate. L-Aspartate 4-semialdehyde + Pyruvate <=> (2S,4S)-4-Hydroxy-2,3,4,5-tetrahydrodipicolinate + H2O (R10147, EC 4.3.3.7). Catalysed by 4-hydroxy-tetrahydrodipicolinate synthase: dapA (AZKH_3520), dapA (AZKH_p0505).
4) (2S,4S)-4-Hydroxy-2,3,4,5-tetrahydrodipicolinate <=> 2,3,4,5-Tetrahydrodipicolinate. 2,3,4,5-Tetrahydrodipicolinate + NAD+ + H2O <=> (2S,4S)-4-Hydroxy-2,3,4,5-tetrahydrodipicolinate + NADH + H+ (R04198, EC 1.17.1.8). Catalysed by 4-hydroxy-tetrahydrodipicolinate reductase: dapB (AZKH_3083). Alternatively: 2,3,4,5-Tetrahydrodipicolinate + NADP+ + H2O <=> (2S,4S)-4-Hydroxy-2,3,4,5-tetrahydrodipicolinate + NADPH + H+ (R04199, EC 1.17.1.8). Catalysed by 4-hydroxy-tetrahydrodipicolinate reductase: dapB.
5) 2,3,4,5-Tetrahydrodipicolinate <=> N-Succinyl-2-L-amino-6-oxoheptanedioate. Succinyl-CoA + 2,3,4,5-Tetrahydrodipicolinate + H2O <=> CoA + N-Succinyl-2-L-amino-6-oxoheptanedioate (R04365, EC 2.3.1.117). Catalysed by 2,3,4,5-tetrahydropyridine-2,6-dicarboxylate N-succinyltransferase: dapD (AZKH_2804).
6) N-Succinyl-2-L-amino-6-oxoheptanedioate <=> N-Succinyl-LL-2,6-diaminoheptanedioate. N-Succinyl-LL-2,6-diaminoheptanedioate + 2-Oxoglutarate <=> N-Succinyl-2-L-amino-6-oxoheptanedioate + L-Glutamate (R04475, EC 2.6.1.17). Catalysed by acetylornithine/N-succinyldiaminopimelate aminotransferase: argD (AZKH_3237); N-succinyldiaminopimelate aminotransferase: dapC (AZKH_2803).
7) N-Succinyl-LL-2,6-diaminoheptanedioate <=> LL-2,6-Diaminoheptanedioate. N-Succinyl-LL-2,6-diaminoheptanedioate + H2O <=> Succinate + LL-2,6-Diaminoheptanedioate (R02734, EC 3.5.1.18). Catalysed by succinyl-diaminopimelate desuccinylase: dapE (AZKH_2806).
8) LL-2,6-Diaminoheptanedioate <=> meso-2,6-Diaminoheptanedioate (R02735, EC 5.1.1.7). Catalysed by diaminopimelate epimerase: dapF (AZKH_0552).
9) meso-2,6-Diaminoheptanedioate <=> L-Lysine. meso-2,6-Diaminoheptanedioate <=> L-Lysine + CO2 (R00451, EC 4.1.1.20). Catalysed by diaminopimelate decarboxylase: lysA (AZKH_3590), lysA (AZKH_4225), AZKH_p0235.

[Reaction sequence 12]
1) Cob(II)yrinate a,c diamide <=> Adenosyl cobyrinate a,c diamide. 2 ATP + 2 Cob(II)yrinate a,c diamide + [Reduced NADPH---hemoprotein reductase] <=> 2 Triphosphate + 2 Adenosyl cobyrinate a,c diamide + [Oxidized NADPH---hemoprotein reductase] (R12184, EC 2.5.1.17). Catalysed by cob(I)alamin adenosyltransferase: btuR_cobO (AZKH_1024); cob(I)alamin adenosyltransferase: btuR_cobO (AZKH_0615).
2) Adenosyl cobyrinate a,c diamide <=> Adenosyl cobyrinate hexaamide. Adenosyl cobyrinate a,c diamide + 4 L-Glutamine + 4 ATP + 4 H2O <=> Adenosyl cobyrinate hexaamide + 4 L-Glutamate + 4 Orthophosphate + 4 ADP (R05225, EC 6.3.5.10). Catalysed by adenosylcobyric acid synthase: cbiP_cobQ (AZKH_4148).
3) Adenosyl cobyrinate hexaamide <=> Adenosyl cobinamide. ATP + Adenosyl cobyrinate hexaamide + (R)-1-Aminopropan-2-ol <=> ADP + Orthophosphate + Adenosyl cobinamide (R07302, EC 6.3.1.10). Catalysed by cobalamin biosynthesis protein CobC: cobC (AZKH_p0206); adenosylcobinamide-phosphate synthase: cbiB_cobD (AZKH_2985), cbiB_cobD (AZKH_4149).
4) Adenosyl cobinamide <=> Adenosyl cobinamide phosphate. Adenosyl cobinamide + ATP <=> Adenosyl cobinamide phosphate + ADP (R05221, EC 2.7.1.156). Catalysed by adenosylcobinamide kinase / adenosylcobinamide-phosphate guanylyltransferase: cobU_cobP (AZKH_0611). Alternatively: Adenosyl cobinamide + GTP <=> Adenosyl cobinamide phosphate + GDP (R06558, EC 2.7.1.156). Catalysed by adenosylcobinamide kinase / adenosylcobinamide-phosphate guanylyltransferase: cobU_cobP.
* Alternative to steps 3-4: Adenosyl cobyrinate hexaamide <=> Adenosyl cobinamide phosphate. Adenosyl cobyrinate hexaamide + D-1-Aminopropan-2-ol O-phosphate + ATP <=> Adenosyl cobinamide phosphate + ADP + Orthophosphate (R06529, EC 6.3.1.10). Catalysed by cobalamin biosynthesis protein CobC: cobC; adenosylcobinamide-phosphate synthase: cbiB_cobD.
5) Adenosyl cobinamide phosphate <=> Adenosine-GDP-cobinamide. Adenosyl cobinamide phosphate + GTP <=> Adenosine-GDP-cobinamide + Diphosphate (R05222, EC 2.7.7.62). Catalysed by adenosylcobinamide kinase / adenosylcobinamide-phosphate guanylyltransferase: cobU_cobP.
6) New starting compound: Dimethylbenzimidazole <=> N1-(5-Phospho-alpha-D-ribosyl)-5,6-dimethylbenzimidazole. Nicotinate D-ribonucleotide + Dimethylbenzimidazole <=> Nicotinate + N1-(5-Phospho-alpha-D-ribosyl)-5,6-dimethylbenzimidazole + H+ (R04148, EC 2.4.2.21). Catalysed by nicotinate-nucleotide--dimethylbenzimidazole phosphoribosyltransferase: cobT_cobU (AZKH_0609).
7) N1-(5-Phospho-alpha-D-ribosyl)-5,6-dimethylbenzimidazole <=> alpha-Ribazole. N1-(5-Phospho-alpha-D-ribosyl)-5,6-dimethylbenzimidazole + H2O <=> alpha-Ribazole + Orthophosphate (R04594, EC 3.1.3.73). Catalysed by alpha-ribazole phosphatase: AZKH_0607.
8) Adenosine-GDP-cobinamide + alpha-Ribazole <=> Cobamide coenzyme. Cobamide coenzyme + GMP <=> Adenosine-GDP-cobinamide + alpha-Ribazole (R05223, EC 2.7.8.26). Catalysed by adenosylcobinamide-GDP ribazoletransferase: cobS_cobV (AZKH_0608).

[Reaction sequence 13]
1) Malonyl-[acyl-carrier protein] <=> Malonyl-[acp] methyl ester. S-Adenosyl-L-methionine + Malonyl-[acyl-carrier protein] <=> S-Adenosyl-L-homocysteine + Malonyl-[acp] methyl ester (R09543, EC 2.1.1.197). Catalysed by malonyl-CoA O-methyltransferase: bioC (AZKH_0993), bioC (AZKH_2396), bioC (AZKH_2512).
2) Malonyl-[acp] methyl ester <=> 3-Ketoglutaryl-[acp] methyl ester. Malonyl-[acp] methyl ester + Malonyl-[acyl-carrier protein] <=> 3-Ketoglutaryl-[acp] methyl ester + CO2 + Acyl-carrier protein (R10115, EC 2.3.1.179, 2.3.1.41). Catalysed by 3-oxoacyl-[acyl-carrier-protein] synthase I: fabF; 3-oxoacyl-[acyl-carrier-protein] synthase II: fabF.
3) 3-Ketoglutaryl-[acp] methyl ester <=> 3-Hydroxyglutaryl-[acp] methyl ester. 3-Ketoglutaryl-[acp] methyl ester + NADPH + H+ <=> 3-Hydroxyglutaryl-[acp] methyl ester + NADP+ (R10116, EC 1.1.1.100). Catalysed by 3-oxoacyl-[acyl-carrier protein] reductase: fabG, AZKH_1970, dzdZ.
4) 3-Hydroxyglutaryl-[acp] methyl ester <=> Enoylglutaryl-[acp] methyl ester. 3-Hydroxyglutaryl-[acp] methyl ester <=> Enoylglutaryl-[acp] methyl ester + H2O (R10117, EC 4.2.1.59). Catalysed by 3-hydroxyacyl-[acyl-carrier-protein] dehydratase: fabA_fabZ.
5) Enoylglutaryl-[acp] methyl ester <=> Glutaryl-[acp] methyl ester. Enoylglutaryl-[acp] methyl ester + NADPH + H+ <=> Glutaryl-[acp] methyl ester + NADP+ (R10118, EC 1.3.1.10). Catalysed by enoyl-[acyl-carrier protein] reductase I: fabI, AZKH_2071.
6) Glutaryl-[acp] methyl ester <=> 3-Ketopimeloyl-[acp] methyl ester. Glutaryl-[acp] methyl ester + Malonyl-[acyl-carrier protein] <=> 3-Ketopimeloyl-[acp] methyl ester + CO2 + Acyl-carrier protein (R10119, EC 2.3.1.179, 2.3.1.41). Catalysed by 3-oxoacyl-[acyl-carrier-protein] synthase I: fabF; 3-oxoacyl-[acyl-carrier-protein] synthase II: fabF.
7) 3-Ketopimeloyl-[acp] methyl ester <=> 3-Hydroxypimeloyl-[acp] methyl ester. 3-Ketopimeloyl-[acp] methyl ester + NADPH + H+ <=> 3-Hydroxypimeloyl-[acp] methyl ester + NADP+ (R10120, EC 1.1.1.100). Catalysed by 3-oxoacyl-[acyl-carrier protein] reductase: fabG, AZKH_1970, dzdZ.
8) 3-Hydroxypimeloyl-[acp] methyl ester <=> Enoylpimeloyl-[acp] methyl ester. 3-Hydroxypimeloyl-[acp] methyl ester <=> Enoylpimeloyl-[acp] methyl ester + H2O (R10121, EC 4.2.1.59). Catalysed by 3-hydroxyacyl-[acyl-carrier-protein] dehydratase: fabA_fabZ.
9) Enoylpimeloyl-[acp] methyl ester <=> Pimeloyl-[acyl-carrier protein] methyl ester. Enoylpimeloyl-[acp] methyl ester + NADPH + H+ <=> Pimeloyl-[acyl-carrier protein] methyl ester + NADP+ (R10122, EC 1.3.1.10). Catalysed by enoyl-[acyl-carrier protein] reductase I: fabI, AZKH_2071.
10) Pimeloyl-[acyl-carrier protein] methyl ester <=> Pimeloyl-[acyl-carrier protein]. Pimeloyl-[acyl-carrier protein] methyl ester + H2O <=> Pimeloyl-[acyl-carrier protein] + Methanol (R09725, EC 3.1.1.85). Catalysed by pimeloyl-[acyl-carrier protein] methyl ester esterase: bioH (AZKH_2397).

[Reaction sequence 14]
1) GTP <=> 2,5-Diamino-6-(5-phospho-D-ribosylamino)pyrimidin-4(3H)-one. GTP + 4 H2O <=> Formate + 2,5-Diamino-6-(5-phospho-D-ribosylamino)pyrimidin-4(3H)-one + 2 Orthophosphate (R00425, EC 3.5.4.25). Catalysed by 3,4-dihydroxy 2-butanone 4-phosphate synthase / GTP cyclohydrolase II: ribAB (AZKH_0441).
2) 2,5-Diamino-6-(5-phospho-D-ribosylamino)pyrimidin-4(3H)-one <=> 5-Amino-6-(5'-phosphoribosylamino)uracil. 2,5-Diamino-6-(5-phospho-D-ribosylamino)pyrimidin-4(3H)-one + H2O <=> 5-Amino-6-(5'-phosphoribosylamino)uracil + Ammonia (R03459, EC 3.5.4.26). Catalysed by diaminohydroxyphosphoribosylaminopyrimidine deaminase / 5-amino-6-(5-phosphoribosylamino)uracil reductase: ribD (AZKH_1007).
3) 5-Amino-6-(5'-phosphoribosylamino)uracil <=> 5-Amino-6-(5'-phospho-D-ribitylamino)uracil. 5-Amino-6-(5'-phospho-D-ribitylamino)uracil + NADP+ <=> 5-Amino-6-(5'-phosphoribosylamino)uracil + NADPH + H+ (R03458, EC 1.1.1.193). Catalysed by diaminohydroxyphosphoribosylaminopyrimidine deaminase / 5-amino-6-(5-phosphoribosylamino)uracil reductase: ribD.
4) 5-Amino-6-(5'-phospho-D-ribitylamino)uracil <=> 5-Amino-6-(1-D-ribitylamino)uracil. 5-Amino-6-(5'-phospho-D-ribitylamino)uracil + H2O <=> 5-Amino-6-(1-D-ribitylamino)uracil + Orthophosphate (R07280, EC 3.1.3.104). Catalysed by FMN hydrolase / 5-amino-6-(5-phospho-D-ribitylamino)uracil phosphatase: AZKH_p0112.
5) New starting compound: D-Ribulose 5-phosphate <=> L-3,4-Dihydroxybutan-2-one 4-phosphate. D-Ribulose 5-phosphate <=> L-3,4-Dihydroxybutan-2-one 4-phosphate + Formate (R07281, EC 4.1.99.12). Catalysed by 3,4-dihydroxy 2-butanone 4-phosphate synthase / GTP cyclohydrolase II: ribAB.
6) 5-Amino-6-(1-D-ribitylamino)uracil + L-3,4-Dihydroxybutan-2-one 4-phosphate <=> 6,7-Dimethyl-8-(D-ribityl)lumazine. 5-Amino-6-(1-D-ribitylamino)uracil + L-3,4-Dihydroxybutan-2-one 4-phosphate <=> 6,7-Dimethyl-8-(D-ribityl)lumazine + 2 H2O + Orthophosphate (R04457, EC 2.5.1.78). Catalysed by 6,7-dimethyl-8-ribityllumazine synthase: ribH (AZKH_0440).
7) 6,7-Dimethyl-8-(D-ribityl)lumazine <=> Riboflavin. 2 6,7-Dimethyl-8-(D-ribityl)lumazine <=> Riboflavin + 5-Amino-6-(1-D-ribitylamino)uracil (R00066, EC 2.5.1.9). Catalysed by riboflavin synthase: ribE (AZKH_0442).
8) Riboflavin <=> FMN. ATP + Riboflavin <=> ADP + FMN (R00549, EC 2.7.1.26). Catalysed by riboflavin kinase / FMN adenylyltransferase: ribF (AZKH_1198).
9) FMN <=> FAD. ATP + FMN <=> Diphosphate + FAD (R00161, EC 2.7.7.2). Catalysed by riboflavin kinase / FMN adenylyltransferase: ribF.

[Reaction sequence 15]
1) L-Leucine <=> 4-Methyl-2-oxopentanoate. L-Leucine + 2-Oxoglutarate <=> 4-Methyl-2-oxopentanoate + L-Glutamate (R01090, EC 2.6.1.42). Catalysed by branched-chain amino acid aminotransferase: ilvE.
2) 4-Methyl-2-oxopentanoate + Enzyme N6-(lipoyl)lysine => [Dihydrolipoyllysine-residue (2-methylpropanoyl)transferase] S-(3-methylbutanoyl)dihydrolipoyllysine. 4-Methyl-2-oxopentanoate + Thiamin diphosphate <=> 3-Methyl-1-hydroxybutyl-ThPP + CO2 (R07601, EC 1.2.4.4). Catalysed by 2-oxoisovalerate dehydrogenase E1 component subunit alpha: pdhA (AZKH_3300); 2-oxoisovalerate dehydrogenase E1 component subunit beta: pdhB (AZKH_3301). Then: 3-Methyl-1-hydroxybutyl-ThPP + Enzyme N6-(lipoyl)lysine <=> [Dihydrolipoyllysine-residue (2-methylpropanoyl)transferase] S-(3-methylbutanoyl)dihydrolipoyllysine + Thiamin diphosphate (R07602, EC 1.2.4.4). Catalysed by 2-oxoisovalerate dehydrogenase E1 component subunit alpha: pdhA; 2-oxoisovalerate dehydrogenase E1 component subunit beta: pdhB.
3) [Dihydrolipoyllysine-residue (2-methylpropanoyl)transferase] S-(3-methylbutanoyl)dihydrolipoyllysine <=> 3-Methylbutanoyl-CoA + Enzyme N6-(dihydrolipoyl)lysine. 3-Methylbutanoyl-CoA + Enzyme N6-(dihydrolipoyl)lysine <=> CoA + [Dihydrolipoyllysine-residue (2-methylpropanoyl)transferase] S-(3-methylbutanoyl)dihydrolipoyllysine (R04097, EC 2.3.1.168). Catalysed by 2-oxoisovalerate dehydrogenase E2 component (dihydrolipoyl transacylase): pdhC (AZKH_3302).
4) Enzyme N6-(dihydrolipoyl)lysine <=> Enzyme N6-(lipoyl)lysine. Reaction R07618 (lpd, odhL_ldp), as in step 6 of reaction sequence 3.
5) From the product of step 3: 3-Methylbutanoyl-CoA <=> 3-Methylcrotonyl-CoA. 3-Methylbutanoyl-CoA + FAD <=> 3-Methylcrotonyl-CoA + FADH2 (R04095, EC 1.3.8.4, 1.3.8.7). Catalysed by acyl-CoA dehydrogenase: AZKH_1893, AZKH_1933, AZKH_2290, AZKH_2306, AZKH_2307, AZKH_2352, AZKH_p0297, AZKH_p0333, AZKH_p0358, AZKH_p0530, AZKH_p0576; isovaleryl-CoA dehydrogenase: AZKH_2504, acd (AZKH_3285).
6) 3-Methylcrotonyl-CoA <=> 3-Methylglutaconyl-CoA. ATP + 3-Methylcrotonyl-CoA + HCO3- <=> ADP + Orthophosphate + 3-Methylglutaconyl-CoA (R04138, EC 6.4.1.4). Catalysed by 3-methylcrotonyl-CoA carboxylase alpha subunit: AZKH_3283; 3-methylcrotonyl-CoA carboxylase beta subunit: AZKH_2505, AZKH_3284.
7) 3-Methylglutaconyl-CoA <=> (S)-3-Hydroxy-3-methylglutaryl-CoA. (S)-3-Hydroxy-3-methylglutaryl-CoA <=> 3-Methylglutaconyl-CoA + H2O (R02085, EC 4.2.1.18). Catalysed by methylglutaconyl-CoA hydratase: AZKH_0514.
8) (S)-3-Hydroxy-3-methylglutaryl-CoA <=> Acetoacetate. (S)-3-Hydroxy-3-methylglutaryl-CoA <=> Acetyl-CoA + Acetoacetate (R01360, EC 4.1.3.4). Catalysed by hydroxymethylglutaryl-CoA lyase: hmgL (AZKH_0515).

[Reaction sequence 16]
1) Oxaloacetate <=> Phosphoenolpyruvate. GTP + Oxaloacetate <=> GDP + Phosphoenolpyruvate + CO2 (R00431, EC 4.1.1.32). Catalysed by phosphoenolpyruvate carboxykinase (GTP): pckA (AZKH_0632). Alternatively: ITP + Oxaloacetate <=> IDP + Phosphoenolpyruvate + CO2 (R00726, EC 4.1.1.32). Catalysed by phosphoenolpyruvate carboxykinase (GTP): pckA.
2) Phosphoenolpyruvate <=> 2-Phospho-D-glycerate. Reaction R00658 (eno), as in step 9 of reaction sequence 10.
3) 2-Phospho-D-glycerate <=> 3-Phospho-D-glycerate. Reaction R01518 (AZKH_2560, gpmB), as in step 8 of reaction sequence 10.
4) 3-Phospho-D-glycerate <=> 3-Phospho-D-glyceroyl phosphate. Reaction R01512 (pgk, pqk), as in step 2 of reaction sequence 4.
5) 3-Phospho-D-glyceroyl phosphate <=> D-Glyceraldehyde 3-phosphate. Reaction R01061 (gapA, cbbG), as in step 3 of reaction sequence 4.
6) D-Glyceraldehyde 3-phosphate <=> Glycerone phosphate. Reaction R01015 (tpiA), as in step 4 of reaction sequence 4.
7) Glycerone phosphate + D-Glyceraldehyde 3-phosphate <=> D-Fructose 1,6-bisphosphate. Reaction R01068 (fbaA, cbbA), as in step 5 of reaction sequence 4.
8) D-Fructose 1,6-bisphosphate <=> D-Fructose 6-phosphate. Reaction R00762 (fbp), as in step 6 of reaction sequence 4.

[Reaction sequence 17]
1) Chorismate <=> 4-Hydroxybenzoate. 4-Hydroxybenzoate + Pyruvate <=> Chorismate (R01302, EC 4.1.3.40). Catalysed by chorismate lyase: ubiC (AZKH_4237); chorismate lyase / 3-hydroxybenzoate synthase: AZKH_1770.
2) 4-Hydroxybenzoate + all-trans-Polyprenyl diphosphate <=> 4-Hydroxy-3-polyprenylbenzoate. all-trans-Polyprenyl diphosphate + 4-Hydroxybenzoate <=> 4-Hydroxy-3-polyprenylbenzoate + Diphosphate (R05000, EC 2.5.1.39). Catalysed by 4-hydroxybenzoate polyprenyltransferase: ubiA (AZKH_4236).
3) 4-Hydroxy-3-polyprenylbenzoate <=> 2-Polyprenylphenol. 2-Polyprenylphenol + CO2 <=> 4-Hydroxy-3-polyprenylbenzoate (R04985, EC 4.1.1.98). Catalysed by 4-hydroxy-3-polyprenylbenzoate decarboxylase: ubiD (AZKH_4233); flavin prenyltransferase: ubiX (AZKH_4469), ubiX (AZKH_p0137).
4) 2-Polyprenylphenol <=> 2-Polyprenyl-6-hydroxyphenol. 2-Polyprenylphenol + NADPH + H+ + Oxygen <=> 2-Polyprenyl-6-hydroxyphenol + NADP+ + H2O (R08768, EC 1.14.13.240). Catalysed by 2-polyprenylphenol 6-hydroxylase: AZKH_0661.
5) 2-Polyprenyl-6-hydroxyphenol <=> 2-Polyprenyl-6-methoxyphenol. 2-Polyprenyl-6-hydroxyphenol + S-Adenosyl-L-methionine <=> 2-Polyprenyl-6-methoxyphenol + S-Adenosyl-L-homocysteine (R08769, EC 2.1.1.222). Catalysed by 2-polyprenyl-6-hydroxyphenyl methylase / 3-demethylubiquinone-9 3-methyltransferase: ubiG (AZKH_3564).
6) 2-Polyprenyl-6-methoxyphenol <=> 2-Methoxy-6-all-trans-polyprenyl-1,4-benzoquinol. 2-Polyprenyl-6-methoxyphenol + Oxygen <=> 2-Methoxy-6-all-trans-polyprenyl-1,4-benzoquinol + H2O (R12658, EC 1.14.13.-). Catalysed by 2-octaprenyl-6-methoxyphenol hydroxylase: ubiH (AZKH_0923).

Name of this pathway: Metabolic pathways - Azoarcus sp. KH32C
KEGG pathway aza01100
